PST_model (zhaoxin1010/zhaoxin): Starch and sucrose metabolism
Organism: an organism or community that the file does not name
8 reactions.
The model file names no subsystems; reactions are grouped by the subsystem or pathway that their identifiers have in BiGG, VMH, KEGG or MetaCyc, so a group may be only a fragment of its pathway.

reaction | equation | compartment | EC | gene rule | PMID
rxn01134: Maltose alpha-D-glucosylmutase | Maltose <=> TRHL | cytosol | 5.4.99.16 | - | -
rxn00007: alpha,alpha-Trehalose glucohydrolase | H2O + TRHL <=> 2 D_Glucose | cytosol | 3.2.1.28 | - | -
rxn08126: Amylomaltase (maltotriose) | Amylotriose + Maltose <=> D_Glucose + Maltotetraose | cytosol | 2.4.1.25, 2.4.1.8, 3.2.1.20 | - | -
rxn08127: Amylomaltase (maltotetraose) | Maltose + Maltotetraose <=> D_Glucose + Maltopentaose | cytosol | 2.4.1.25, 2.4.1.8, 3.2.1.20 | - | -
rxn08128: Amylomaltase (maltopentaose) | Maltopentaose + Maltose <=> D_Glucose + Maltohexaose | cytosol | 2.4.1.25, 2.4.1.8, 3.2.1.20 | - | -
rxn00020: beta-D-Glucoside glucohydrolase | CELB + H2O => 2 beta_D_Glucose | cytosol | 3.2.1.21 | - | -
rxn02004: Trehalose-6-phosphate phosphohydrolase | H2O + Trehalose_6_phosphate => H + Phosphate + TRHL | cytosol | 3.1.3.12 | - | -
rxn00022: alpha-D-Glucoside glucohydrolase | H2O + Maltose => 2 D_Glucose | cytosol | 3.2.1.20 | - | -